Purine metabolism in an organism or community that the file does not name
Subsystem of Purine metabolism (AlexandruMihai18/Cellular-Signaling-Benchmark), a genome-scale metabolic model of an organism or community that the file does not name. It holds 131 reactions.
The model file names no subsystems; reactions are grouped by the subsystem or pathway that their identifiers have in BiGG, VMH, KEGG or MetaCyc, so a group may be only a fragment of its pathway.

1. rn:R02019
   GDP -> dGDP  (purine metabolism)

2. rn:R02090
   dGMP <-> dGDP  (purine metabolism)

3. rn:R01857
   dGDP <-> dGTP  (purine metabolism)

4. rn:R01856
   dGTP -> Deoxyguanosine  (purine metabolism)

5. rn:R01969
   Deoxyguanosine <-> Guanine  (purine metabolism)

6. rn:R01229
   Guanine -> GMP  (purine metabolism)

7. rn:R01134
   GMP -> IMP  (purine metabolism)

8. rn:R01127
   FAICAR <-> IMP  (purine metabolism)

9. rn:R01135
   IMP -> Adenylosuccinate  (purine metabolism)

10. rn:R01083
   Adenylosuccinate -> AMP  (purine metabolism)

11. rn:R01131
   Inosine <-> IMP  (purine metabolism)

12. rn:R01126
   IMP -> Inosine  (purine metabolism)

13. rn:R01770
   Inosine -> HYXN  (purine metabolism)

14. rn:R02748
   Deoxyinosine <-> HYXN  (purine metabolism)

15. rn:R01132
   HYXN -> IMP  (purine metabolism)

16. rn:R01130
   IMP -> XMP  (purine metabolism)

17. rn:R02719
   XMP -> Xanthosine  (purine metabolism)

18. rn:R02297
   Xanthosine <-> XAN  (purine metabolism)

19. rn:R02107
   XAN -> Urate  (purine metabolism)

20. rn:R02106
   Urate -> 5-Hydroxyisourate  (purine metabolism)

21. rn:R06601
   5-Hydroxyisourate -> 5-Hydroxy-2-oxo-4-ureido-2,5-dihydro-1H-imidazole-5-carboxylate  (purine metabolism)

22. rn:R06605
   5-Hydroxy-2-oxo-4-ureido-2,5-dihydro-1H-imidazole-5-carboxylate -> (R)-Allantoin  (purine metabolism)

23. rn:R03925
   (S)-(+)-allantoin <-> (R)-Allantoin  (purine metabolism)

24. rn:R06604
   5-Hydroxy-2-oxo-4-ureido-2,5-dihydro-1H-imidazole-5-carboxylate -> (S)-(+)-allantoin  (purine metabolism)

25. rn:R02425
   (S)-(+)-allantoin <-> Allantoate  (purine metabolism)

26. rn:R02423
   Allantoate -> Ureidoglycine  (purine metabolism)

27. rn:R05554
   Ureidoglycine -> Ureidoglycolate  (purine metabolism)

28. rn:R00776
   Ureidoglycolate <-> Urea + Glyoxalate  (purine metabolism)

29. rn:R00469
   Ureidoglycolate <-> NH3 + CO2 + Glyoxalate  (purine metabolism)

30. rn:R02422
   Allantoate <-> Ureidoglycolate + Urea  (purine metabolism)

31. rn:R02646
   Urate-3-ribonucleoside <-> Urate  (purine metabolism)

32. rn:R09514
   Urate -> 5-Hydroxyisourate  (purine metabolism)

33. rn:R02142
   XAN -> XMP  (purine metabolism)

34. rn:R02103
   XAN -> Urate  (purine metabolism)

35. rn:R02141
   XAN -> 5-Ureido-4-imidazole carboxylate  (purine metabolism)

36. rn:R04857
   5-Ureido-4-imidazole carboxylate -> 5-Amino-4-imidazole carboxylate  (purine metabolism)

37. rn:R04732
   5-Amino-4-imidazole carboxylate -> Aminoimidazole  (purine metabolism)

38. rn:R04731
   Aminoimidazole -> Imidazolone  (purine metabolism)

39. rn:R04026
   Imidazolone -> Formiminoglycine  (purine metabolism)

40. rn:R02729
   Formiminoglycine -> Glycine  (purine metabolism)

41. rn:R02143
   Xanthosine -> XAN  (purine metabolism)

42. rn:R01769
   HYXN -> XAN  (purine metabolism)

43. rn:R01863
   Inosine <-> HYXN  (purine metabolism)

44. rn:R01768
   HYXN -> XAN  (purine metabolism)

45. rn:R01227
   GMP -> Guanosine  (purine metabolism)

46. rn:R01228
   GMP <-> Guanosine  (purine metabolism)

47. rn:R02147
   Guanosine <-> Guanine  (purine metabolism)

48. rn:R01676
   Guanine -> XAN  (purine metabolism)

49. rn:R01677
   Guanosine -> Guanine  (purine metabolism)

50. rn:R00332
   GMP <-> GDP  (purine metabolism)

51. rn:R01968
   dGMP <-> Deoxyguanosine  (purine metabolism)

52. rn:R01967
   Deoxyguanosine <-> dGMP  (purine metabolism)

53. rn:R01855
   dGTP -> dGMP  (purine metabolism)

54. rn:R02937
   Oxalurate -> Oxamate + Carbamoylphosphate  (purine metabolism)

55. rn:R00150
   Carbamoylphosphate -> H2CO3 + NH3  (purine metabolism)

56. rn:R01072
   L-Glutamine + PRPP -> 5-Phosphoribosylamine  (purine metabolism)

57. rn:R04144
   5-Phosphoribosylamine -> GAR  (purine metabolism)

58. rn:R04325
   GAR -> N-Formyl-GAR  (purine metabolism)

59. rn:R04463
   N-Formyl-GAR -> 5'-Phosphoribosylformylglycinamidine  (purine metabolism)

60. rn:R04208
   5'-Phosphoribosylformylglycinamidine -> AIR  (purine metabolism)

61. rn:R04209
   5'-Phosphoribosyl-4-carboxy-5-aminoimidazole <-> AIR  (purine metabolism)

62. rn:R07404
   AIR -> 5-phosphoribosyl-5-carboxyaminoimidazole  (purine metabolism)

63. rn:R07405
   5-phosphoribosyl-5-carboxyaminoimidazole <-> 5'-Phosphoribosyl-4-carboxy-5-aminoimidazole  (purine metabolism)

64. rn:R04591
   5'-Phosphoribosyl-4-carboxy-5-aminoimidazole <-> SAICAR  (purine metabolism)

65. rn:R04559
   SAICAR <-> AICAR  (purine metabolism)

66. rn:R04560
   AICAR -> FAICAR  (purine metabolism)

67. rn:R04378
   AICAR <-> C04051  (purine metabolism)

68. rn:R06975
   AICAR -> FAICAR  (purine metabolism)

69. rn:R02014
   ATP -> dATP  (purine metabolism)

70. rn:R01137
   dADP <-> dATP  (purine metabolism)

71. rn:R00086
   ATP -> ADP  (purine metabolism)

72. rn:R00331
   ADP <-> ATP  (purine metabolism)

73. rn:R02017
   ADP -> dADP  (purine metabolism)

74. rn:R01547
   dAMP <-> dADP  (purine metabolism)

75. rn:R00122
   ADP -> AMP  (purine metabolism)

76. rn:R00127
   AMP <-> ADP  (purine metabolism)

77. rn:R00181
   AMP -> IMP + NH3  (purine metabolism)

78. rn:R00183
   AMP -> Adenosine  (purine metabolism)

79. rn:R00185
   Adenosine <-> AMP  (purine metabolism)

80. rn:R01560
   Adenosine -> Inosine  (purine metabolism)

81. rn:R01245
   Adenosine -> Adenine  (purine metabolism)

82. rn:R00190
   AMP <-> Adenine  (purine metabolism)

83. rn:R01244
   Adenine -> HYXN  (purine metabolism)

84. rn:R01561
   Adenosine <-> Adenine  (purine metabolism)

85. rn:R02557
   Adenine <-> Deoxyadenosine  (purine metabolism)

86. rn:R02088
   dAMP <-> Deoxyadenosine  (purine metabolism)

87. rn:R02556
   Deoxyadenosine -> Deoxyinosine  (purine metabolism)

88. rn:R02089
   Deoxyadenosine -> dAMP  (purine metabolism)

89. rn:R00182
   AMP -> Adenine  (purine metabolism)

90. rn:R00328
   GDP -> GMP  (purine metabolism)

91. rn:R00335
   GTP -> GDP  (purine metabolism)

92. rn:R00330
   GDP <-> GTP  (purine metabolism)

93. rn:R02020
   GTP -> dGTP  (purine metabolism)

94. rn:R00429
   GTP -> Guanosine 5'-triphosphate,3'-diphosphate  (purine metabolism)

95. rn:R03409
   Guanosine 5'-triphosphate,3'-diphosphate <-> Guanosine 3',5'-bis(diphosphate)  (purine metabolism)

96. rn:R00336
   Guanosine 3',5'-bis(diphosphate) <-> GDP  (purine metabolism)

97. rn:R00434
   GTP -> cGMP  (purine metabolism)

98. rn:R01234
   cGMP -> GMP  (purine metabolism)

99. rn:R00723
   Inosine 5'-tetraphosphate -> ITP  (purine metabolism)

100. rn:R00722
   IDP <-> ITP  (purine metabolism)

101. rn:R00719
   ITP -> IDP  (purine metabolism)

102. rn:R00961
   IDP -> IMP  (purine metabolism)

103. rn:R00720
   ITP -> IMP  (purine metabolism)

104. rn:R05135
   2',3'-Cyclic GMP -> Gp  (purine metabolism)

105. rn:R02148
   Gp -> Guanosine  (purine metabolism)

106. rn:R01232
   GTP -> GppppG  (purine metabolism)

107. rn:R02805
   XppppX -> XTP  (purine metabolism)

108. rn:R02720
   XTP -> XMP  (purine metabolism)

109. rn:R03537
   2',3'-Cyclic AMP -> 3'-AMP  (purine metabolism)

110. rn:R01562
   3'-AMP -> Adenosine  (purine metabolism)

111. rn:R00087
   ATP -> AMP  (purine metabolism)

112. rn:R01054
   ADPribose -> ribose-5-phosphate  (purine metabolism)

113. rn:R01053
   ribose-5-phosphate -> 5-Phosphoribosylamine  (purine metabolism)

114. rn:R01885
   ADPribose -> Ribose 1-phosphate  (purine metabolism)

115. rn:R00128
   Adenosine tetraphosphate -> ATP  (purine metabolism)

116. rn:R03530
   dIDP <-> dITP  (purine metabolism)

117. rn:R03531
   dITP -> dIMP  (purine metabolism)

118. rn:R00126
   ADP -> AppppA  (purine metabolism)

119. rn:R00125
   AppppA -> ADP  (purine metabolism)

120. rn:R00184
   AppppA -> ATP  (purine metabolism)

121. rn:R00187
   ApppA -> ADP  (purine metabolism)

122. rn:R01690
   5'-Butyrylphosphoinosine -> IMP  (purine metabolism)

123. rn:R00322
   Acetyl adenylate -> AMP  (purine metabolism)

124. rn:R01423
   5'-Benzoylphosphoadenosine -> AMP  (purine metabolism)

125. rn:R10235
   dIDP -> dIMP  (purine metabolism)

126. rn:R00333
   AMP <-> ADP  (purine metabolism)

127. rn:R00426
   GTP -> GMP  (purine metabolism)

128. rn:R01618
   APS -> AppppA  (purine metabolism)

129. rn:R00529
   Sulfate -> APS  (purine metabolism)

130. rn:R00509
   APS -> 3-phosphoadenylylsulfate  (purine metabolism)

131. rn:R00507
   3-phosphoadenylylsulfate -> Sulfate  (purine metabolism)